One subsystem of Path2Models BMID000000140557, a genome-scale metabolic model of Shewanella violacea (strain JCM 10179 / CIP 106290 / LMG 19151 / DSS12): 3 reactions and 2 genes.
The model assigns no subsystems; reactions are grouped by the KEGG pathway of their KEGG reaction, so a group may be only a fragment of its pathway. Arrows are two-way because the pipeline did not curate directions.

1. R08042, EC 1.-.-.-
   H2O + 2-hydroxylamino-4,6-dinitrotoluene + 2 NAD(+) <-> 2 H(+) + 2 NADH(2-) + 2,4,6-trinitrotoluene  (intracellular)
   Genes: SVI_1288 or SVI_3747

2. R08017, EC 1.-.-.-
   2 H(+) + 2 NADH(2-) + 2,4,6-trinitrotoluene <-> 4-hydroxylamino-2,6-dinitrotoluene + H2O + 2 NAD(+)  (intracellular)
   Genes: SVI_1288 or SVI_3747

3. R08014, EC 1.-.-.-, 1.7.1.-
   2 H(+) + 2,4,6-trinitrotoluene + 2 NADPH <-> 4-hydroxylamino-2,6-dinitrotoluene + H2O + 2 NADP(+)  (intracellular)
   Genes: SVI_1288 or SVI_3747

Subsystem: Nitrotoluene degradation